Cardiolipin Biosynthesis CL(22:5(7Z,10Z,13Z,16Z,19Z)/16:1(9Z)/18:0/22:5(7Z,10Z,13Z,16Z,19Z)) (SMP0689912)

Organism: Rattus norvegicus
Category: Metabolite Pathway / Metabolic

Summary
Cardiolipin (CL) is an important component of the inner mitochondrial membrane where it constitutes about 20% of the total lipid composition. It is essential for the optimal function of numerous enzymes that are involved in mitochondrial energy metabolism (Wikipedia). Cardiolipin biosynthesis occurs mainly in the mitochondria, but there also exists an alternative synthesis route for CDP-diacylglycerol that takes place in the endoplasmic reticulum. This second route may supplement this pathway. All membrane-localized enzymes are coloured dark green in the image. First, dihydroxyacetone phosphate (or glycerone phosphate) from glycolysis is used by the cytosolic enzyme glycerol-3-phosphate dehydrogenase [NAD(+)] to synthesize sn-glycerol 3-phosphate. Second, the mitochondrial outer membrane enzyme glycerol-3-phosphate acyltransferase esterifies an acyl-group to the sn-1 position of sn-glycerol 3-phosphate to form 1-acyl-sn-glycerol 3-phosphate (lysophosphatidic acid or LPA). Third, the enzyme 1-acyl-sn-glycerol-3-phosphate acyltransferase converts LPA into phosphatidic acid (PA or 1,2-diacyl-sn-glycerol 3-phosphate) by esterifying an acyl-group to the sn-2 position of the glycerol backbone. PA is then transferred to the inner mitochondrial membrane to continue cardiolipin synthesis. Fourth, magnesium-dependent phosphatidate cytidylyltransferase catalyzes the conversion of PA into CDP-diacylglycerol. Fifth, CDP-diacylglycerol--glycerol-3-phosphate 3-phosphatidyltransferase synthesizes phosphatidylglycerophosphate (PGP). Sixth, phosphatidylglycerophosphatase and protein-tyrosine phosphatase dephosphorylates PGP to form phosphatidylglycerol (PG). Last, cardiolipin synthase catalyzes the synthesis of cardiolipin by transferring a phosphatidyl group from a second CDP-diacylglycerol to PG. It requires a divalent metal cation cofactor.

References
PMID 15057822, PMID 22673903, PMID 15489334, PMID 15632090